# Carbon fixation in photosynthetic organisms - Haloferax volcanii DS2
KEGG pathway hvo00710
Organism: Haloferax volcanii DS2 (Prokaryotes > Archaea > Methanobacteriota > Haloferax)
Derived from the reference map by orthology, which does not show that the pathway is active here.
Class: Metabolism > Energy metabolism

CAM (Crassulacean acid metabolism), dark (module M00168, complete in this genome)
1. Phosphoenolpyruvate + CO2 => Oxaloacetate. Orthophosphate + Oxaloacetate <=> H2O + Phosphoenolpyruvate + CO2 (R00345, EC 4.1.1.31). Catalysed by phosphoenolpyruvate carboxylase: ppc (HVO_2621).
2. Oxaloacetate => (S)-Malate. (S)-Malate + NAD+ <=> Oxaloacetate + NADH + H+ (R00342, EC 1.1.1.37). Catalysed by malate dehydrogenase: mdh (HVO_3007).

Reductive pentose phosphate cycle (Calvin cycle) (module M00165, partly present)
1. CO2 + D-Ribulose 1,5-bisphosphate => 3-Phospho-D-glycerate. D-Ribulose 1,5-bisphosphate + CO2 + H2O <=> 2 3-Phospho-D-glycerate (R00024, EC 4.1.1.39). Catalysed by ribulose-bisphosphate carboxylase large chain: rbcL (HVO_0970).
2. 3-Phospho-D-glycerate => 3-Phospho-D-glyceroyl phosphate. ATP + 3-Phospho-D-glycerate <=> ADP + 3-Phospho-D-glyceroyl phosphate (R01512, EC 2.7.2.3). Catalysed by phosphoglycerate kinase: pgk (HVO_0480).
3. 3-Phospho-D-glyceroyl phosphate => D-Glyceraldehyde 3-phosphate. D-Glyceraldehyde 3-phosphate + Orthophosphate + NAD+ <=> 3-Phospho-D-glyceroyl phosphate + NADH + H+ (R01061, EC 1.2.1.12, 1.2.1.59). Catalysed by glyceraldehyde 3-phosphate dehydrogenase (phosphorylating): gap2 (HVO_0481); glyceraldehyde-3-phosphate dehydrogenase (NAD(P)+) (phosphorylating): gap1 (HVO_0478). Alternatively: D-Glyceraldehyde 3-phosphate + Orthophosphate + NADP+ <=> 3-Phospho-D-glyceroyl phosphate + NADPH + H+ (R01063, EC 1.2.1.59). Catalysed by glyceraldehyde-3-phosphate dehydrogenase (NAD(P)+) (phosphorylating): gap1.
4. D-Glyceraldehyde 3-phosphate <=> Glycerone phosphate (R01015, EC 5.3.1.1). Catalysed by triosephosphate isomerase (TIM): tpiA1 (HVO_1300), tpiA2 (HVO_2105).
5. D-Glyceraldehyde 3-phosphate + Glycerone phosphate => D-Fructose 1,6-bisphosphate. D-Fructose 1,6-bisphosphate <=> Glycerone phosphate + D-Glyceraldehyde 3-phosphate (R01068, EC 4.1.2.13). Catalysed by fructose-bisphosphate aldolase, class II: fba1 (HVO_1494); fructose-bisphosphate aldolase, class I: HVO_2106.
6. D-Fructose 1,6-bisphosphate => D-Fructose 6-phosphate. D-Fructose 1,6-bisphosphate + H2O <=> D-Fructose 6-phosphate + Orthophosphate (R00762, EC 3.1.3.11). Catalysed by fructose-1,6-bisphosphatase I: fbp1 (HVO_1446), fbp2 (HVO_2131).
7. D-Fructose 6-phosphate + D-Glyceraldehyde 3-phosphate => D-Erythrose 4-phosphate + D-Xylulose 5-phosphate. Reaction R01067. No gene is listed for this step.
8. D-Erythrose 4-phosphate + Glycerone phosphate => Sedoheptulose 1,7-bisphosphate. Sedoheptulose 1,7-bisphosphate <=> Glycerone phosphate + D-Erythrose 4-phosphate (R01829, EC 4.1.2.13). Catalysed by fructose-bisphosphate aldolase, class II: fba1; fructose-bisphosphate aldolase, class I: HVO_2106.
9. From the product of step 7: D-Erythrose 4-phosphate + D-Fructose 6-phosphate => Sedoheptulose 7-phosphate + D-Glyceraldehyde 3-phosphate. Reaction R08575. No gene is listed for this step.
10. From the product of step 8: Sedoheptulose 1,7-bisphosphate => Sedoheptulose 7-phosphate. Reaction R01845. No gene is listed for this step.
11. Sedoheptulose 7-phosphate + D-Glyceraldehyde 3-phosphate => D-Ribose 5-phosphate + D-Xylulose 5-phosphate. Reaction R01641. No gene is listed for this step.
12. D-Ribose 5-phosphate <=> D-Ribulose 5-phosphate (R01056, EC 5.3.1.6). Catalysed by ribose 5-phosphate isomerase A: rpiA (HVO_0195).
13. From the product of step 11: D-Xylulose 5-phosphate => D-Ribulose 5-phosphate. Reaction R01529. No gene is listed for this step.
14. D-Ribulose 5-phosphate => D-Ribulose 1,5-bisphosphate. Reaction R01523. No gene is listed for this step.

Further reactions
  (S)-Malate <=> Pyruvate + CO2. (S)-Malate + NADP+ <=> Pyruvate + CO2 + NADPH + H+ (R00216, EC 1.1.1.40). Catalysed by malate dehydrogenase (oxaloacetate-decarboxylating)(NADP+): maeB1 (HVO_2158), maeB2 (HVO_2436).

Modules complete in this genome
  CAM (Crassulacean acid metabolism), dark (M00168)
